A KEGG organism pathway
Organism: Trichoderma reesei QM6a (Eukaryotes > Fungi > Ascomycetes > Sordariomycetes)
Derived from the reference map by orthology, which does not show that the pathway is active here.

Reactions
(6Z,9Z,12Z,15Z,18Z,21Z)-3-Oxotetracosahexaenoyl-CoA => (4Z,7Z,10Z,13Z,16Z,19Z)-Docosahexaenoyl-CoA. (4Z,7Z,10Z,13Z,16Z,19Z)-Docosahexaenoyl-CoA + Acetyl-CoA <=> CoA + (6Z,9Z,12Z,15Z,18Z,21Z)-3-Oxotetracosahexaenoyl-CoA (R07937, EC 2.3.1.16, 2.3.1.176). Catalysed by acetyl-CoA acyltransferase 1: TRIREDRAFT_123720, TRIREDRAFT_3835, TRIREDRAFT_75368; sterol carrier protein 2: TRIREDRAFT_5270.
(6Z,9Z,12Z,15Z,18Z)-3-Oxotetracosapentaenoyl-CoA => (4Z,7Z,10Z,13Z,16Z)-Docosapentaenoyl-CoA. (4Z,7Z,10Z,13Z,16Z)-Docosapentaenoyl-CoA + Acetyl-CoA <=> CoA + (6Z,9Z,12Z,15Z,18Z)-3-Oxotetracosapentaenoyl-CoA (R07953, EC 2.3.1.16, 2.3.1.176). Catalysed by acetyl-CoA acyltransferase 1: TRIREDRAFT_123720, TRIREDRAFT_3835, TRIREDRAFT_75368; sterol carrier protein 2: TRIREDRAFT_5270.
Palmitoyl-CoA => 3-Oxostearoyl-CoA + CO2 + CoA. Malonyl-CoA + Palmitoyl-CoA <=> 3-Oxostearoyl-CoA + CoA + CO2 (R07758, EC 2.3.1.199). Catalysed by fatty acid elongase 3: TRIREDRAFT_119931, TRIREDRAFT_75116.
3-Oxostearoyl-CoA + NADPH + H+ => NADP+ + 3-Hydroxyoctadecanoyl-CoA. 3-Oxostearoyl-CoA + NADPH + H+ <=> 3-Hydroxyoctadecanoyl-CoA + NADP+ (R07759, EC 1.1.1.330). Catalysed by 17beta-estradiol 17-dehydrogenase / very-long-chain 3-oxoacyl-CoA reductase: TRIREDRAFT_123627.
3-Hydroxyoctadecanoyl-CoA => (2E)-Octadecenoyl-CoA. 3-Hydroxyoctadecanoyl-CoA <=> (2E)-Octadecenoyl-CoA + H2O (R07760, EC 4.2.1.134). Catalysed by very-long-chain (3R)-3-hydroxyacyl-CoA dehydratase: TRIREDRAFT_105055.
NADPH + H+ + (2E)-Octadecenoyl-CoA => Stearoyl-CoA. (2E)-Octadecenoyl-CoA + NADPH + H+ <=> Stearoyl-CoA + NADP+ (R07761, EC 1.3.1.93). Catalysed by very-long-chain enoyl-CoA reductase: TRIREDRAFT_105035.
Stearoyl-CoA => Oleoyl-CoA. Stearoyl-CoA + 2 Ferrocytochrome b5 + Oxygen + 2 H+ <=> Oleoyl-CoA + 2 Ferricytochrome b5 + 2 H2O (R02222, EC 1.14.19.1). Catalysed by stearoyl-CoA desaturase (Delta-9 desaturase): TRIREDRAFT_74854.
Links Oleoyl-CoA and Linoleoyl-CoA. Oleoyl-CoA + 2 Ferrocytochrome b5 + Oxygen + 2 H+ <=> Linoleoyl-CoA + 2 Ferricytochrome b5 + 2 H2O (R11043, EC 1.14.19.6). Catalysed by omega-6 fatty acid desaturase / acyl-lipid omega-6 desaturase (Delta-12 desaturase): TRIREDRAFT_45250.
Links Linoleoyl-CoA and (9Z,12Z,15Z)-Octadecatrienoyl-CoA. Linoleoyl-CoA + 2 Ferrocytochrome b5 + Oxygen + 2 H+ <=> (9Z,12Z,15Z)-Octadecatrienoyl-CoA + 2 Ferricytochrome b5 + 2 H2O (R12205, EC 1.14.19.-). Catalysed by bifunctional Delta-12/omega-3 fatty acid desaturase: TRIREDRAFT_74228.
Palmitoyl-CoA => Palmitoleoyl-CoA. Palmitoyl-CoA + 2 Ferrocytochrome b5 + Oxygen + 2 H+ <=> Palmitoleoyl-CoA + 2 Ferricytochrome b5 + 2 H2O (R12173, EC 1.14.19.1). Catalysed by stearoyl-CoA desaturase (Delta-9 desaturase): TRIREDRAFT_74854.

Name of this pathway: Biosynthesis of unsaturated fatty acids - Trichoderma reesei QM6a
KEGG pathway tre01040
Class: Metabolism > Lipid metabolism

Modules complete in this genome
Fatty acid elongation in endoplasmic reticulum (M00415)
